Peptide metabolism in Escherichia coli EC1848
Subsystem of AGORA2 Escherichia coli EC1848, a genome-scale metabolic model of Escherichia coli EC1848, version 2.01. It holds 18 reactions and 11 genes.

reaction | equation | compartment | EC | gene rule | PMID
Hydrolysis of L-alanyl-L-aspartate | L-alanyl-L-aspartate + Water <-> L-alanine + L-aspartate | cytosol | 3.4.11.23 | (BC05_RS23190 or WP_001018194.1) or BC05_RS24585 or BC05_RS09250 or BC05_RS19110 or BC05_RS22720 or (BC05_RS28900 or BC05_RS28895) or (BC05_RS08595 or WP_000133587.1) or (BC05_RS28895 or BC05_RS24365 or BC05_RS28900) | -
Hydrolysis of L-alanyl-L-glutamine | L-alanyl-L-glutamine + Water <-> L-alanine + L-glutamine | cytosol | 3.4.11.23 | (WP_001018194.1 or BC05_RS23190) or BC05_RS24585 or BC05_RS09250 or BC05_RS19110 or BC05_RS22720 or (BC05_RS28895 or BC05_RS28900) or (WP_000133587.1 or BC05_RS08595) or (BC05_RS28900 or BC05_RS28895 or BC05_RS24365) | -
Hydrolysis of L-alanyl-L-glutamate | L-alanyl-L-glutamate + Water <-> L-alanine + L-glutamate | cytosol | 3.4.11.23 | (BC05_RS23190 or WP_001018194.1) or BC05_RS24585 or BC05_RS09250 or BC05_RS19110 or BC05_RS22720 or (BC05_RS28895 or BC05_RS28900) or (WP_000133587.1 or BC05_RS08595) or (BC05_RS28900 or BC05_RS24365 or BC05_RS28895) | -
Hydrolysis of L-alanylglycine | L-alanylglycine + Water <-> L-alanine + Glycine | cytosol | 3.4.11.23 | (WP_001018194.1 or BC05_RS23190) or BC05_RS24585 or BC05_RS09250 or BC05_RS19110 or BC05_RS22720 or (BC05_RS28900 or BC05_RS28895) or (BC05_RS08595 or WP_000133587.1) or (BC05_RS24365 or BC05_RS28895 or BC05_RS28900) | -
Hydrolysis of L-alanyl-L-histidine | L-alanyl-L-histidine + Water <-> L-alanine + L-histidine | cytosol | 3.4.11.23 | (BC05_RS23190 or WP_001018194.1) or BC05_RS24585 or BC05_RS09250 or BC05_RS19110 or BC05_RS22720 or (BC05_RS28900 or BC05_RS28895) or (BC05_RS08595 or WP_000133587.1) or (BC05_RS28900 or BC05_RS28895 or BC05_RS24365) | -
Hydrolysis of L-alanyl-L-leucine | L-alanyl-L-leucine + Water <-> L-alanine + L-leucine | cytosol | 3.4.11.23 | (BC05_RS23190 or WP_001018194.1) or BC05_RS24585 or BC05_RS09250 or BC05_RS19110 or BC05_RS22720 or (BC05_RS28895 or BC05_RS28900) or (WP_000133587.1 or BC05_RS08595) or (BC05_RS28900 or BC05_RS28895 or BC05_RS24365) | -
Hydrolysis of L-alanyl-L-threonine | L-alanyl-L-threonine + Water <-> L-alanine + L-threonine | cytosol | 3.4.11.23 | (BC05_RS23190 or WP_001018194.1) or BC05_RS24585 or BC05_RS09250 or BC05_RS19110 or BC05_RS22720 or (BC05_RS28895 or BC05_RS28900) or (BC05_RS08595 or WP_000133587.1) or (BC05_RS24365 or BC05_RS28895 or BC05_RS28900) | -
Hydrolysis of L-methionyl-L-alanine | Water + L-methionyl-L-alanine <-> L-alanine + L-methionine | cytosol | 3.4.11.23 | (WP_001018194.1 or BC05_RS23190) or BC05_RS24585 or BC05_RS09250 or BC05_RS19110 or BC05_RS22720 or (BC05_RS28900 or BC05_RS28895) or (BC05_RS08595 or WP_000133587.1) or (BC05_RS24365 or BC05_RS28895 or BC05_RS28900) | -
Hydrolysis of Glycyl-L-methionine | Glycyl-L-methionine + Water <-> Glycine + L-methionine | cytosol | 3.4.11.23 | (WP_001018194.1 or BC05_RS23190) or BC05_RS24585 or BC05_RS09250 or BC05_RS19110 or BC05_RS22720 or (BC05_RS28900 or BC05_RS28895) or (BC05_RS08595 or WP_000133587.1) or (BC05_RS28900 or BC05_RS24365 or BC05_RS28895) | -
Hydrolysis of Glycyl-L-asparagine | Glycyl-L-asparagine + Water <-> L-asparagine + Glycine | cytosol | 3.4.11.23 | (BC05_RS23190 or WP_001018194.1) or BC05_RS24585 or BC05_RS09250 or BC05_RS19110 or BC05_RS22720 or (BC05_RS28900 or BC05_RS28895) or (WP_000133587.1 or BC05_RS08595) or (BC05_RS28895 or BC05_RS24365 or BC05_RS28900) | -
Hydrolysis of Glycyl-L-aspartate | Glycyl-L-aspartate + Water <-> L-aspartate + Glycine | cytosol | 3.4.11.23 | (WP_001018194.1 or BC05_RS23190) or BC05_RS24585 or BC05_RS09250 or BC05_RS19110 or BC05_RS22720 or (BC05_RS28900 or BC05_RS28895) or (WP_000133587.1 or BC05_RS08595) or (BC05_RS28900 or BC05_RS28895 or BC05_RS24365) | -
Hydrolysis of Glycyl-L-glutamine | Glycyl-L-glutamine + Water <-> L-glutamine + Glycine | cytosol | 3.4.11.23 | (BC05_RS23190 or WP_001018194.1) or BC05_RS24585 or BC05_RS09250 or BC05_RS19110 or BC05_RS22720 or (BC05_RS28895 or BC05_RS28900) or (WP_000133587.1 or BC05_RS08595) or (BC05_RS28900 or BC05_RS24365 or BC05_RS28895) | -
Hydrolysis of Glycyl-L-glutamate | Glycyl-L-glutamate + Water <-> L-glutamate + Glycine | cytosol | 3.4.11.23 | (WP_001018194.1 or BC05_RS23190) or BC05_RS24585 or BC05_RS09250 or BC05_RS19110 or BC05_RS22720 or (BC05_RS28900 or BC05_RS28895) or (WP_000133587.1 or BC05_RS08595) or (BC05_RS28900 or BC05_RS24365 or BC05_RS28895) | -
Hydrolysis of Glycylleucine | Glycylleucine + Water <-> Glycine + L-leucine | cytosol | 3.4.11.2 | (BC05_RS23190 or WP_001018194.1) or BC05_RS24585 or BC05_RS09250 or BC05_RS19110 or BC05_RS22720 or (BC05_RS28900 or BC05_RS28895) or (WP_000133587.1 or BC05_RS08595) or (BC05_RS28900 or BC05_RS24365 or BC05_RS28895) | -
Hydrolysis of Glycylphenylalanine | Glycylphenylalanine + Water <-> Glycine + L-phenylalanine | cytosol | 3.4.11.2 | (BC05_RS23190 or WP_001018194.1) or BC05_RS24585 or BC05_RS09250 or BC05_RS19110 or BC05_RS22720 or (BC05_RS28900 or BC05_RS28895) or (BC05_RS08595 or WP_000133587.1) or (BC05_RS24365 or BC05_RS28895 or BC05_RS28900) | -
Hydrolysis of Prolylglycine | Glycylproline + Water <-> Glycine + L-proline | cytosol | 3.4.13.18 | (BC05_RS23190 or WP_001018194.1) or BC05_RS24585 or BC05_RS09250 or BC05_RS19110 or BC05_RS22720 or (BC05_RS28895 or BC05_RS28900) or (WP_000133587.1 or BC05_RS08595) or (BC05_RS28900 or BC05_RS24365 or BC05_RS28895) | -
Hydrolysis of Glycyl-L-tyrosine | Glycyl-L-tyrosine + Water <-> Glycine + L-tyrosine | cytosol | 3.4.11.23 | (WP_001018194.1 or BC05_RS23190) or BC05_RS24585 or BC05_RS09250 or BC05_RS19110 or BC05_RS22720 or (BC05_RS28900 or BC05_RS28895) or (BC05_RS08595 or WP_000133587.1) or (BC05_RS24365 or BC05_RS28895 or BC05_RS28900) | -
Gly-Cys aminopeptidase | Gly-Cys + Water -> L-cysteine + Glycine | cytosol | - | (BC05_RS23190 or WP_001018194.1) or BC05_RS24585 or BC05_RS09250 or BC05_RS19110 or BC05_RS22720 or (BC05_RS28895 or BC05_RS28900) or (WP_000133587.1 or BC05_RS08595) or (BC05_RS28900 or BC05_RS24365 or BC05_RS28895) | -

Genes: BC05_RS23190, WP_001018194.1, BC05_RS24585, BC05_RS09250, BC05_RS19110, BC05_RS22720, BC05_RS28900, BC05_RS28895, BC05_RS08595, WP_000133587.1, BC05_RS24365